bin.57 (ParkinsonLab/Chicken_microbiome): LNT-DEGRADATION
Organism: an organism or community that the file does not name
13 reactions and 6 genes.

reaction | equation | compartment | EC | gene rule | PMID
ATP phosphohydrolase (disaccharide-importing) | H2O [cytosol] + ATP [cytosol] + LACT [extracellular space] -> ADP [cytosol] + Phosphate [cytosol] + H+ [cytosol] + LACT [cytosol] | several | 3.6.3.18 | k141_241681_4578_5768 or k141_801485_3615_2485 | -
Lactose galactohydrolase | H2O + LACT -> D-Glucose + Galactose | cytosol | 3.2.1.108 | k141_840560_4994_2136 | -
Lactose galactohydrolase | H2O + LACT -> Galactose + ALPHA-D-GLUCOSE | cytosol | 3.2.1.108 | k141_840560_4994_2136 | -
Lactose galactohydrolase | H2O + LACT -> beta D-Galactose + ALPHA-D-GLUCOSE | cytosol | 3.2.1.108 | k141_840560_4994_2136 | -
Lactase | H2O + LACT -> beta-D-Glucose + beta D-Galactose | cytosol | 3.2.1.108 | k141_840560_4994_2136 | -
ATP phosphohydrolase (disaccharide-importing) | H2O [cytosol] + ATP [cytosol] + Amylotriose [extracellular space] -> ADP [cytosol] + Phosphate [cytosol] + H+ [cytosol] + Amylotriose [cytosol] | several | 7.5.2.1, 3.6.3.19 | k141_135594_12407_11490 and (k141_200774_5167_4013 or k141_241681_4578_5768 or k141_801485_3615_2485) | -
ATP phosphohydrolase (disaccharide-importing) | H2O [cytosol] + ATP [cytosol] + Maltoheptaose [extracellular space] -> ADP [cytosol] + Phosphate [cytosol] + H+ [cytosol] + Maltoheptaose [cytosol] | several | 3.6.3.18 | k141_241681_4578_5768 or k141_801485_3615_2485 | -
ATP phosphohydrolase (disaccharide-importing) | H2O [cytosol] + ATP [cytosol] + TRHL [extracellular space] -> ADP [cytosol] + Phosphate [cytosol] + H+ [cytosol] + TRHL [cytosol] | several | 3.6.3.18 | k141_241681_4671_5729 or k141_801485_3615_2485 | -
ATP phosphohydrolase (disaccharide-importing) | H2O [cytosol] + ATP [cytosol] + Stachyose [extracellular space] -> ADP [cytosol] + Phosphate [cytosol] + H+ [cytosol] + Stachyose [cytosol] | several | 3.6.3.18 | k141_241681_4578_5768 or k141_801485_3615_2485 | -
ATP phosphohydrolase (lbeta-lactose importing) | H2O [cytosol] + ATP [cytosol] + beta-Lactose [extracellular space] -> ADP [cytosol] + Phosphate [cytosol] + H+ [cytosol] + beta-Lactose [cytosol] | several | 3.6.3.18, 7.5.2.2 | k141_241681_4578_5768 or k141_801485_3615_2485 | -
Lactose galactohydrolase | H2O + beta-Lactose -> beta-D-Glucose + beta D-Galactose | cytosol | 3.2.1.108 | k141_840560_4994_2136 | -
Lactose galactohydrolase | H2O + beta-Lactose -> D-Glucose + Galactose | cytosol | 3.2.1.108 | k141_840560_4994_2136 | -
Lacto-N-biose ABC transporter | H2O [cytosol] + ATP [cytosol] + Lacto-N-biose [extracellular space] -> ADP [cytosol] + Phosphate [cytosol] + H+ [cytosol] + Lacto-N-biose [cytosol] | several | 3.6.3.18, 7.5.2.2 | k141_241681_4578_5768 or k141_801485_3615_2485 | -

Genes: k141_840560_4994_2136, k141_241681_4578_5768, k141_801485_3615_2485, k141_135594_12407_11490, k141_200774_5167_4013, k141_241681_4671_5729